Vitamin B6 metabolism in Rothia dentocariosa ATCC 17931
Subsystem of KBase model GCF_000164695.2, a genome-scale metabolic model of Rothia dentocariosa ATCC 17931. It holds 3 reactions and 4 genes.
The model file names no subsystems; reactions are grouped by the subsystem or pathway that their identifiers have in BiGG, VMH, KEGG or MetaCyc, so a group may be only a fragment of its pathway.

- H2O + NAD + D-Erythrose4-phosphate -> NADH + 2 H+ + 4-Phosphoerythronate in the cytosol. D-erythrose 4-phosphate:NAD+ oxidoreductase (EC 1.2.1.72), encoded by gap.
- H2O + 4-(Phosphonooxy)-threonine -> Phosphate + 4-Hydroxy-L-threonine in the cytosol. O-Phospho-4-hydroxy-L-threonine phospho-lyase (adding water) (EC 4.2.3.1), encoded by thrC.
- L-Glutamine + Glyceraldehyde3-phosphate + D-Ribulose5-phosphate -> 3 H2O + Phosphate + Pyridoxal phosphate + L-Glutamate + H+ in the cytosol. Pyridoxal 5-phosphate synthase, encoded by pdxT or pdxS.